NUCLEOTIDE METABOLISM in an organism or community that the file does not name
Subsystem of AUG15_reduced_model_CF_ZeLa_P6_Bio144 (LewisLabUCSD/iCHO3K), a genome-scale metabolic model of an organism or community that the file does not name. It holds 167 reactions and 138 genes.

reaction | equation | compartment | EC | gene rule | PMID
ADK1: adenylate kinase | atp c10h12n5o13p3 + amp c10h12n5o7p ⇌ 2 adp c10h12n5o10p2 | cytosol | 2.7.4.3 | Cmpk1 or Ak1 or Ak5 or Ak7 or Ak8 or Ak9 or LOC100774576 | -
ADK1m: adenylate kinase, mitochondrial | atp c10h12n5o13p3 + amp c10h12n5o7p ⇌ 2 adp c10h12n5o10p2 | mitochondrion | 2.7.4.3 | Ak2 or Ak3 or LOC100774512 or Ak4 | -
ADK3m: adentylate kinase (GTP) | gtp c10h12n5o14p3 + amp c10h12n5o7p ⇌ adp c10h12n5o10p2 + gdp c10h12n5o11p2 | mitochondrion | 2.7.4.10, 2.7.4.4 | Ak3 | -
ADNCYC: adenylate cyclase | atp c10h12n5o13p3 → diphosphate + camp c10h11n5o6p | cytosol | 4.6.1.1 | Adcy1 or Adcy2 or Adcy3 or Adcy4 or Adcy5 or Adcy6 or Adcy7 or Adcy9 or Adcy10 or LOC113837458 | -
ADNK1n: adenosine kinase, nucleus | atp c10h12n5o13p3 + adenosine → H+ + adp c10h12n5o10p2 + amp c10h12n5o7p | nucleus | 2.7.1.20, 2.7.1.74 | Adk | -
ADPRDP: ADPribose diphosphatase | h2o + adpribose c15h21n5o14p2 → amp c10h12n5o7p + 2 H+ + alpha-d-ribose 5-phosphate | cytosol | 3.6.1.13 | Nudt5 or Adprm | -
AMPDA: Adenosine monophosphate deaminase | amp c10h12n5o7p + H+ + h2o → ammonium + imp c10h11n4o8p | cytosol | 3.5.4.17, 3.5.4.6 | Ampd2 or Ampd1 or Ampd3 | -
ADSS: adenylosuccinate synthase | l-aspartate(1-) + gtp c10h12n5o14p3 + imp c10h11n4o8p → 2 H+ + phosphate + gdp c10h12n5o11p2 + n6-(1,2-dicarboxyethyl)-amp | cytosol | 6.3.4.4 | Adss2 or Adss1 | -
ADSL1: adenylosuccinate lyase | n6-(1,2-dicarboxyethyl)-amp → fumarate + amp c10h12n5o7p | cytosol | - | Adsl | -
IMPD: IMP dehydrogenase | h2o + NAD+ + imp c10h11n4o8p → H+ + NADH + xanthosine 5'-phosphate | cytosol | 1.1.1.205 | Impdh1 or Impdh2 | -
GMPS2: GMP synthase | atp c10h12n5o13p3 + h2o + l-glutamine + xanthosine 5'-phosphate → amp c10h12n5o7p + 2 H+ + diphosphate + l-glutamate(1-) + gmp c10h12n5o8p | cytosol | 6.3.5.2 | Gmps | -
GK1: guanylate kinase (GMP:ATP) | atp c10h12n5o13p3 + gmp c10h12n5o8p ⇌ adp c10h12n5o10p2 + gdp c10h12n5o11p2 | cytosol | 2.7.4.8 | Guk1 | -
GMPR: GMP reductase | 2 H+ + NADPH + gmp c10h12n5o8p → ammonium + NADP+ + imp c10h11n4o8p | cytosol | 1.7.1.7 | Gmpr2 or Gmpr | -
NTD9: 5'-nucleotidase (GMP) | h2o + gmp c10h12n5o8p → phosphate + guanosine | cytosol | 3.1.3.5 | Nt5c2 or Nt5c or Nt5c1b or Nt5c1a or Nt5c3a or Nt5e | -
NTD10: 5'-nucleotidase (XMP) | h2o + xanthosine 5'-phosphate → phosphate + xanthosine | cytosol | 3.1.3.5 | Nt5c2 or Nt5c or Nt5c1b or Nt5c1a or Nt5c3a or Nt5e | -
PUNP7: purine-nucleoside phosphorylase (Xanthosine) | phosphate + xanthosine ⇌ alpha-d-ribose 1-phosphate + xanthine | cytosol | 2.4.2.-, 2.4.2.1 | Pnp | -
PUNP1: purine-nucleoside phosphorylase (Adenosine) | phosphate + adenosine ⇌ adenine + alpha-d-ribose 1-phosphate | cytosol | 2.4.2.1 | Pnp | -
ATPH1e: ATP diphosphohydrolase | 2 h2o + atp c10h12n5o13p3 → 2 H+ + 2 phosphate + amp c10h12n5o7p | extracellular space | 3.6.1.5 | Entpd3 or Entpd2 or Entpd5 or Entpd1 or Entpd6 or Entpd3 | -
BPNT: 3',5'-bisphosphate nucleotidase | h2o + adenosine 3',5'-bismonophosphate → amp c10h12n5o7p + phosphate | cytosol | 3.1.3.7, 3.1.3.97 | Bpnt1 | -
CYTDK1: ATPcytidine 5-phosphotransferase | atp c10h12n5o13p3 + cytidine → H+ + adp c10h12n5o10p2 + cmp c9h12n3o8p | cytosol | 2.7.1.213, 2.7.1.48 | Uck1 or Uck2 | -
CYTK1: cytidylate kinase (CMP) | atp c10h12n5o13p3 + cmp c9h12n3o8p ⇌ adp c10h12n5o10p2 + cdp c9h12n3o11p2 | cytosol | 2.7.4.14, 2.7.4.25 | Cmpk1 or Ak9 or Ak7 or Ak8 | -
CYTK10: cytidylate kinase (CMP,dGTP) | dgtp c10h12n5o13p3 + cmp c9h12n3o8p ⇌ cdp c9h12n3o11p2 + dgdp c10h12n5o10p2 | cytosol | - | Cmpk1 | -
CYTK3: cytidylate kinase (CMP)(GTP) | gtp c10h12n5o14p3 + cmp c9h12n3o8p ⇌ gdp c10h12n5o11p2 + cdp c9h12n3o11p2 | cytosol | - | Cmpk1 or Ak9 or Ak5 or Ak7 or Ak8 | -
CYTK5: cytidylate kinase (dCMP) | ctp c9h12n3o14p3 + dcmp c9h12n3o7p ⇌ cdp c9h12n3o11p2 + dcdp c9h12n3o10p2 | cytosol | - | Cmpk1 | -
CYTK6: cytidylate kinase (CMP,CTP) | ctp c9h12n3o14p3 + cmp c9h12n3o8p ⇌ 2 cdp c9h12n3o11p2 | cytosol | - | Cmpk1 | -
CYTK7: cytidylate kinase (CMP,UTP) | Uridine 5'-triphosphate + cmp c9h12n3o8p ⇌ udp c9h11n2o12p2 + cdp c9h12n3o11p2 | cytosol | - | Cmpk1 | -
CYTK8: cytidylate kinase (CMP,dATP) | datp c10h12n5o12p3 + cmp c9h12n3o8p ⇌ cdp c9h12n3o11p2 + dadp c10h12n5o9p2 | cytosol | - | Cmpk1 | -
CYTK9: cytidylate kinase (CMP,dCTP) | cmp c9h12n3o8p + dctp c9h12n3o13p3 ⇌ cdp c9h12n3o11p2 + dcdp c9h12n3o10p2 | cytosol | - | Cmpk1 | -
HMR_7162: Polyribonucleotide Nucleotidyltransferase | 0.18 adp c10h12n5o10p2 + 0.34 gdp c10h12n5o11p2 + 0.18 udp c9h11n2o12p2 + 0.3 cdp c9h12n3o11p2 → phosphate + rna | cytosol | - | Pnpt1 | -
HMR_7164: Exodeoxyribonuclease Iii | h2o + rna → 0.18 amp c10h12n5o7p + 0.18 ump c9h11n2o9p + 0.3 cmp c9h12n3o8p + 0.34 gmp c10h12n5o8p | cytosol | - | Rad1 or Rad9a or Trex2 or Trex1 | -
r0531: dUTP:cytidine 5-phosphotransferase | cytidine + dutp c9h11n2o14p3 ⇌ H+ + cmp c9h12n3o8p + dudp c9h11n2o11p2 | cytosol | - | Uck1 or Uck2 | -
NDP8: nucleoside-diphosphatase (dUDP) | h2o + dudp c9h11n2o11p2 → H+ + phosphate + dump c9h11n2o8p | cytosol | 3.6.1.23 | Dtymk | -
TMDS: thymidylate synthase | 5,10-methylenetetrahydrofolate + dump c9h11n2o8p → 7,8-dihydrofolate + dtmp c10h13n2o8p | cytosol | 2.1.1.45 | Tyms | -
DNPH4: 2-deoxynucleoside 5-phosphate N-hydrolase | 2 h2o + dtmp c10h13n2o8p → d-ribitol 5-phosphate + thymine c5h6n2o2 | cytosol | - | Dnph1 | -
DTMPK: dTMP kinase | atp c10h12n5o13p3 + dtmp c10h13n2o8p ⇌ adp c10h12n5o10p2 + dtdp c10h13n2o11p2 | cytosol | 2.7.4.12, 2.7.4.13, 2.7.4.9 | Dtymk | -
NDPK4: nucleoside-diphosphate kinase (ATP:dTDP) | atp c10h12n5o13p3 + dtdp c10h13n2o11p2 ⇌ adp c10h12n5o10p2 + dttp c10h13n2o14p3 | cytosol | 2.7.4.6 | LOC100765627 or Nme7 or Nme3 or Ak9 | -
DTTPDP: dTTP diphosphatase | h2o + dttp c10h13n2o14p3 → H+ + diphosphate + dtmp c10h13n2o8p | cytosol | - | Dctpp1 | -
URIDK2: uridylate kinase (dUMP) | atp c10h12n5o13p3 + dump c9h11n2o8p ⇌ adp c10h12n5o10p2 + dudp c9h11n2o11p2 | cytosol | - | Cmpk1 or Dtymk | -
NDPK6: Nucleoside-diphosphate kinase (ATP:dUDP) | atp c10h12n5o13p3 + dudp c9h11n2o11p2 ⇌ adp c10h12n5o10p2 + dutp c9h11n2o14p3 | cytosol | 2.7.4.6 | LOC100765627 or Nme7 or Nme3 or Ak9 | -
r1156: dUTP:uridine 5-phosphotransferase Pyrimidine metabolism EC:2.7.1.48 | dutp c9h11n2o14p3 + uridine ⇌ H+ + ump c9h11n2o9p + dudp c9h11n2o11p2 | cytosol | - | Uck2 or Uck1 or Uckl1 | -
UMPK: UMP kinase | atp c10h12n5o13p3 + ump c9h11n2o9p ⇌ adp c10h12n5o10p2 + udp c9h11n2o12p2 | cytosol | 2.7.4.14, 2.7.4.22, 2.7.4.4 | Cmpk1 | -
CYTK14: cytidylate kinase (dCMP,UTP) | Uridine 5'-triphosphate + dcmp c9h12n3o7p ⇌ udp c9h11n2o12p2 + dcdp c9h12n3o10p2 | cytosol | - | Cmpk1 | -
CYTK11: cytidylate kinase (dCMP,dGTP) | dgtp c10h12n5o13p3 + dcmp c9h12n3o7p ⇌ dgdp c10h12n5o10p2 + dcdp c9h12n3o10p2 | cytosol | - | Cmpk1 | -
CYTK12: cytidylate kinase (dCMP,dCTP) | dctp c9h12n3o13p3 + dcmp c9h12n3o7p ⇌ 2 dcdp c9h12n3o10p2 | cytosol | - | Cmpk1 | -
CYTK13: cytidylate kinase (dCMP,dATP) | datp c10h12n5o12p3 + dcmp c9h12n3o7p ⇌ dadp c10h12n5o9p2 + dcdp c9h12n3o10p2 | cytosol | - | Cmpk1 | -
ADKd: adenylate kinase (d form) | datp c10h12n5o12p3 + damp c10h12n5o6p ⇌ 2 dadp c10h12n5o9p2 | cytosol | - | Cmpk1 or Ak5 | -
DADK1: deoxyadenylate kinase | atp c10h12n5o13p3 + damp c10h12n5o6p ⇌ adp c10h12n5o10p2 + dadp c10h12n5o9p2 | cytosol | - | Cmpk1 or Ak1 or Ak5 or Ak7 or Ak8 or Ak9 | -
DADK3: deoxyadenylate kinase (GTP) | gtp c10h12n5o14p3 + damp c10h12n5o6p ⇌ gdp c10h12n5o11p2 + dadp c10h12n5o9p2 | cytosol | - | Cmpk1 | -
NDPK8: Nucleoside-diphosphate kinase (ATP:dADP) | atp c10h12n5o13p3 + dadp c10h12n5o9p2 ⇌ adp c10h12n5o10p2 + datp c10h12n5o12p3 | cytosol | 2.7.4.6 | LOC100765627 or Nme7 or Nme3 or Ak9 | -
DATPDP: dATP diphosphatase | h2o + datp c10h12n5o12p3 → H+ + diphosphate + damp c10h12n5o6p | cytosol | - | Dctpp1 | -
DNPH2: 2-deoxynucleoside 5-phosphate N-hydrolase | 2 h2o + damp c10h12n5o6p → adenine + d-ribitol 5-phosphate | cytosol | - | Dnph1 | -
NTD6: 5'-nucleotidase (dAMP) | h2o + damp c10h12n5o6p → phosphate + deoxyadenosine | cytosol | 3.1.3.5, 3.1.3.89 | Nt5c2 or Nt5c or Nt5c1b or Nt5c1a or Nt5c3a or Nt5e | -
DADA: Deoxyadenosine deaminase | H+ + h2o + deoxyadenosine → ammonium + deoxyinosine | cytosol | 3.5.4.4 | Ada | -
DADNK: deoxyadenosine kinase | atp c10h12n5o13p3 + deoxyadenosine → H+ + adp c10h12n5o10p2 + damp c10h12n5o6p | cytosol | 2.7.1.145, 2.7.1.74, 2.7.1.76 | Adk | -
UMPK5: UMP kinase (dATP) | datp c10h12n5o12p3 + ump c9h11n2o9p ⇌ udp c9h11n2o12p2 + dadp c10h12n5o9p2 | cytosol | - | Cmpk1 | -
NDPK2: nucleoside-diphosphate kinase (ATP:UDP) | atp c10h12n5o13p3 + udp c9h11n2o12p2 ⇌ adp c10h12n5o10p2 + Uridine 5'-triphosphate | cytosol | 2.7.4.6 | LOC100765627 or Nme7 or Nme3 or Ak9 | -
CTPS1: CTP synthase (NH4) | atp c10h12n5o13p3 + ammonium + Uridine 5'-triphosphate → 2 H+ + phosphate + adp c10h12n5o10p2 + ctp c9h12n3o14p3 | cytosol | 6.3.4.2 | Ctps1 or Ctps2 | -
HMR_7161: Dna-Directed Rna Polymerase | 0.18 atp c10h12n5o13p3 + 0.34 gtp c10h12n5o14p3 + 0.3 ctp c9h12n3o14p3 + 0.18 Uridine 5'-triphosphate → diphosphate + rna | cytosol | - | LOC100766101 or Polr3b or Ripor1 or Polr2b or Polr3e or Polr1h or Polr1a or Tut7 or LOC100773010 or Polr2e or Polrmt or Polr2f or Polr2c or LOC100765719 or Polr3g or Papolg or Polr3gl or Polr1b or Polr3f or Tut4 or Polr1e or Polr2d or Polr2k or Polr3a or Tut1 or LOC100765374 or Polr2h or Tent2 or Polr2g or Polr3d or Polr1c or LOC100761930 or Nqo1 or Polr2a or Polr3c or Polr1d or Papolb | -
NDPK3: nucleoside-diphosphate kinase (ATP:CDP) | atp c10h12n5o13p3 + cdp c9h12n3o11p2 ⇌ adp c10h12n5o10p2 + ctp c9h12n3o14p3 | cytosol | 2.7.4.6 | LOC100765627 or Nme7 or Nme3 or Ak9 | -
UMPK2: UMP kinase (CTP) | ctp c9h12n3o14p3 + ump c9h11n2o9p ⇌ udp c9h11n2o12p2 + cdp c9h12n3o11p2 | cytosol | - | Cmpk1 | -
RNDR3: ribonucleoside-diphosphate reductase (CDP) | reduced thioredoxin + cdp c9h12n3o11p2 → h2o + oxidized thioredoxin + dcdp c9h12n3o10p2 | cytosol | 1.17.4.1 | Rrm1 and (Rrm2b or Rrm2) | -
CYTK2: cytidylate kinase (dCMP) | atp c10h12n5o13p3 + dcmp c9h12n3o7p ⇌ adp c10h12n5o10p2 + dcdp c9h12n3o10p2 | cytosol | 2.7.4.13, 2.7.4.14, 2.7.4.25 | Cmpk1 or Ak9 or Ak7 or Ak8 | -
CYTK4: cytidylate kinase (dCMP)(GTP) | gtp c10h12n5o14p3 + dcmp c9h12n3o7p ⇌ gdp c10h12n5o11p2 + dcdp c9h12n3o10p2 | cytosol | - | Cmpk1 or Ak5 or Ak7 or Ak8 | -
NDP6: nucleoside-diphosphatase (dCDP) | h2o + dcdp c9h12n3o10p2 → H+ + phosphate + dcmp c9h12n3o7p | cytosol | 3.6.1.12, 3.6.1.6 | Dctpp1 | -
DNPH3: 2-deoxynucleoside 5-phosphate N-hydrolase | 2 h2o + dcmp c9h12n3o7p → d-ribitol 5-phosphate + cytosine | cytosol | - | Dnph1 | -
NDPK7: nucleoside-diphosphate kinase (ATP:dCDP) | atp c10h12n5o13p3 + dcdp c9h12n3o10p2 ⇌ adp c10h12n5o10p2 + dctp c9h12n3o13p3 | cytosol | 2.7.4.6 | LOC100765627 or Nme7 or Nme3 or Ak9 | -
DCTPDP: dCTP diphosphatase | h2o + dctp c9h12n3o13p3 → H+ + diphosphate + dcmp c9h12n3o7p | cytosol | - | Dctpp1 | -
UMPK6: UMP kinase (dCTP) | ump c9h11n2o9p + dctp c9h12n3o13p3 ⇌ udp c9h11n2o12p2 + dcdp c9h12n3o10p2 | cytosol | - | Cmpk1 | -
RNDR4: ribonucleoside-diphosphate reductase (UDP) | reduced thioredoxin + udp c9h11n2o12p2 → h2o + oxidized thioredoxin + dudp c9h11n2o11p2 | cytosol | 1.17.4.1 | Rrm1 and (Rrm2b or Rrm2) | -
TRDR: thioredoxin reductase (NADPH) | H+ + NADPH + oxidized thioredoxin → NADP+ + reduced thioredoxin | cytosol | 1.6.4.5, 1.8.1.9 | Txnrd1 or Txnrd3 | -
RNDR1: ribonucleoside-diphosphate reductase (ADP) | adp c10h12n5o10p2 + reduced thioredoxin → h2o + oxidized thioredoxin + dadp c10h12n5o9p2 | cytosol | 1.17.4.1 | Rrm1 and (Rrm2b or Rrm2) | -
RNDR2: ribonucleoside-diphosphate reductase (GDP) | reduced thioredoxin + gdp c10h12n5o11p2 → h2o + oxidized thioredoxin + dgdp c10h12n5o10p2 | cytosol | 1.17.4.1 | Rrm1 and (Rrm2b or Rrm2) | -
DGK1: deoxyguanylate kinase (dGMP:ATP) | atp c10h12n5o13p3 + dgmp c10h12n5o7p ⇌ adp c10h12n5o10p2 + dgdp c10h12n5o10p2 | cytosol | 2.7.4.12, 2.7.4.13, 2.7.4.8 | Guk1 | -
NDPK5: Nucleoside-diphosphate kinase (ATP:dGDP) | atp c10h12n5o13p3 + dgdp c10h12n5o10p2 ⇌ adp c10h12n5o10p2 + dgtp c10h12n5o13p3 | cytosol | 2.7.4.6 | LOC100765627 or Nme7 or Nme3 or Ak9 | -
UMPK7: UMP kinase (dGTP) | dgtp c10h12n5o13p3 + ump c9h11n2o9p ⇌ udp c9h11n2o12p2 + dgdp c10h12n5o10p2 | cytosol | - | Cmpk1 | -
UMPK3: UMP kinase (UTP) | Uridine 5'-triphosphate + ump c9h11n2o9p ⇌ 2 udp c9h11n2o12p2 | cytosol | - | Cmpk1 | -
UMPK4: UMP kinase (GTP) | gtp c10h12n5o14p3 + ump c9h11n2o9p ⇌ gdp c10h12n5o11p2 + udp c9h11n2o12p2 | cytosol | - | Cmpk1 | -
CYTDK2: cytidine kinase (GTP) | gtp c10h12n5o14p3 + cytidine → H+ + gdp c10h12n5o11p2 + cmp c9h12n3o8p | cytosol | 2.7.1.213, 2.7.1.48 | Uck1 or Uck2 | -
CYTDK2m: cytidine kinase (ATP), mitochondrial | atp c10h12n5o13p3 + cytidine → H+ + adp c10h12n5o10p2 + cmp c9h12n3o8p | mitochondrion | 2.7.1.213, 2.7.1.48 | - | -
CYTK1m: cytidylate kinase (CMP),mitochondrial | atp c10h12n5o13p3 + cmp c9h12n3o8p ⇌ adp c10h12n5o10p2 + cdp c9h12n3o11p2 | mitochondrion | 2.7.4.14, 2.7.4.25 | Cmpk2 | -
NDPK3m: nucleoside-diphosphate kinase (ATP:CDP), mitochondrial | atp c10h12n5o13p3 + cdp c9h12n3o11p2 ⇌ adp c10h12n5o10p2 + ctp c9h12n3o14p3 | mitochondrion | 2.7.4.6 | Nme6 or Nme4 or Nme3 | -
CYTK1n: cytidylate kinase (CMP),nuclear | atp c10h12n5o13p3 + cmp c9h12n3o8p ⇌ adp c10h12n5o10p2 + cdp c9h12n3o11p2 | nucleus | 2.7.4.14, 2.7.4.25 | Cmpk1 or Ak9 or Ak7 or Ak8 | -
CYTK10n: cytidylate kinase (CMP,dGTP),nuclear | dgtp c10h12n5o13p3 + cmp c9h12n3o8p ⇌ cdp c9h12n3o11p2 + dgdp c10h12n5o10p2 | nucleus | - | Cmpk1 | -
CYTK3n: cytidylate kinase (CMP),nuclear | gtp c10h12n5o14p3 + cmp c9h12n3o8p ⇌ cdp c9h12n3o11p2 + gdp c10h12n5o11p2 | nucleus | - | Cmpk1 or Ak9 or Ak5 or Ak8 | -
CYTK5n: cytidylate kinase (dCMP,CTP),nuclear | ctp c9h12n3o14p3 + dcmp c9h12n3o7p ⇌ cdp c9h12n3o11p2 + dcdp c9h12n3o10p2 | nucleus | - | Cmpk1 | -
CYTK6n: cytidylate kinase (CMP,CTP),nuclear | ctp c9h12n3o14p3 + cmp c9h12n3o8p ⇌ 2 cdp c9h12n3o11p2 | nucleus | - | Cmpk1 | -
CYTK7n: cytidylate kinase (CMP,UTP),nuclear | Uridine 5'-triphosphate + cmp c9h12n3o8p ⇌ cdp c9h12n3o11p2 + udp c9h11n2o12p2 | nucleus | - | Cmpk1 | -
CYTK8n: cytidylate kinase (CMP,dATP),nuclear | datp c10h12n5o12p3 + cmp c9h12n3o8p ⇌ cdp c9h12n3o11p2 + dadp c10h12n5o9p2 | nucleus | - | Cmpk1 | -
CYTK9n: cytidylate kinase (CMP,dCTP),nuclear | dctp c9h12n3o13p3 + cmp c9h12n3o8p ⇌ cdp c9h12n3o11p2 + dcdp c9h12n3o10p2 | nucleus | - | Cmpk1 | -
NDPK3n: nucleoside-diphosphate kinase (ATP:CDP),nuclear | atp c10h12n5o13p3 + cdp c9h12n3o11p2 ⇌ adp c10h12n5o10p2 + ctp c9h12n3o14p3 | nucleus | 2.7.4.6 | LOC100765914 or Ak9 | -
UMPK2n: UMP kinase (CTP),nuclear | ctp c9h12n3o14p3 + ump c9h11n2o9p ⇌ cdp c9h12n3o11p2 + udp c9h11n2o12p2 | nucleus | - | Cmpk1 | -
CYTK14n: cytidylate kinase (dCMP,CTP),nuclear | Uridine 5'-triphosphate + dcmp c9h12n3o7p ⇌ dcdp c9h12n3o10p2 + udp c9h11n2o12p2 | nucleus | - | Cmpk1 | -
CYTK11n: cytidylate kinase (dCMP,dGTP),nuclear | dgtp c10h12n5o13p3 + dcmp c9h12n3o7p ⇌ dgdp c10h12n5o10p2 + dcdp c9h12n3o10p2 | nucleus | - | Cmpk1 | -
CYTK12n: cytidylate kinase (dCMP,dCTP),nuclear | dctp c9h12n3o13p3 + dcmp c9h12n3o7p ⇌ 2 dcdp c9h12n3o10p2 | nucleus | - | Cmpk1 | -
CYTK13n: cytidylate kinase (dCMP,dATP),nuclear | datp c10h12n5o12p3 + dcmp c9h12n3o7p ⇌ dcdp c9h12n3o10p2 + dadp c10h12n5o9p2 | nucleus | - | Cmpk1 | -
NDPK8n: nucleoside-diphosphate kinase (ATP:dADP), nuclear | atp c10h12n5o13p3 + dadp c10h12n5o9p2 ⇌ datp c10h12n5o12p3 + adp c10h12n5o10p2 | nucleus | 2.7.4.6 | LOC100765914 or Ak9 | -
UMPK5n: UMP kinase (dATP),nuclear | datp c10h12n5o12p3 + ump c9h11n2o9p ⇌ dadp c10h12n5o9p2 + udp c9h11n2o12p2 | nucleus | - | Cmpk1 | -
NDPK2n: nucleoside-diphosphate kinase (ATP:UDP), nuclear | atp c10h12n5o13p3 + udp c9h11n2o12p2 ⇌ adp c10h12n5o10p2 + Uridine 5'-triphosphate | nucleus | 2.7.4.6 | LOC100765914 or Ak9 | -
UMPK3n: UMP kinase (UTP),nuclear | ump c9h11n2o9p + Uridine 5'-triphosphate ⇌ 2 udp c9h11n2o12p2 | nucleus | - | Cmpk1 | -
UMPK4n: UMP kinase (GTP),nuclear | gtp c10h12n5o14p3 + ump c9h11n2o9p ⇌ udp c9h11n2o12p2 + gdp c10h12n5o11p2 | nucleus | - | Cmpk1 | -
UMPK6n: UMP kinase (dCTP),nuclear | dctp c9h12n3o13p3 + ump c9h11n2o9p ⇌ dcdp c9h12n3o10p2 + udp c9h11n2o12p2 | nucleus | - | Cmpk1 | -
CYTK2n: cytidylate kinase (dCMP),nuclear | atp c10h12n5o13p3 + dcmp c9h12n3o7p ⇌ adp c10h12n5o10p2 + dcdp c9h12n3o10p2 | nucleus | 2.7.4.13, 2.7.4.14, 2.7.4.25 | Cmpk1 or Ak9 or Ak7 or Ak8 | -
CYTK4n: cytidylate kinase (dCMP,GTP),nuclear | gtp c10h12n5o14p3 + dcmp c9h12n3o7p ⇌ dcdp c9h12n3o10p2 + gdp c10h12n5o11p2 | nucleus | - | Cmpk1 or Ak5 or Ak8 | -
NDPK7n: nucleoside-diphosphate kinase (ATP:dCDP), nuclear | atp c10h12n5o13p3 + dcdp c9h12n3o10p2 ⇌ dctp c9h12n3o13p3 + adp c10h12n5o10p2 | nucleus | 2.7.4.6 | LOC100765914 or Ak9 | -
DCTPDPn: dCTP diphosphatase, nuclear | dctp c9h12n3o13p3 + h2o → H+ + diphosphate + dcmp c9h12n3o7p | nucleus | 3.6.1.12, 3.6.1.65, 3.6.1.9 | Dctpp1 | -
UMPK7n: UMP kinase (dGTP),nuclear | dgtp c10h12n5o13p3 + ump c9h11n2o9p ⇌ dgdp c10h12n5o10p2 + udp c9h11n2o12p2 | nucleus | - | Cmpk1 | -
NDPK5n: nucleoside-diphosphate kinase (ATP:dGDP), nuclear | atp c10h12n5o13p3 + dgdp c10h12n5o10p2 ⇌ dgtp c10h12n5o13p3 + adp c10h12n5o10p2 | nucleus | 2.7.4.6 | LOC100765914 or Ak9 | -
UMPKn: UMP kinase, nuclear | atp c10h12n5o13p3 + ump c9h11n2o9p ⇌ adp c10h12n5o10p2 + udp c9h11n2o12p2 | nucleus | 2.7.4.14, 2.7.4.22, 2.7.4.4 | Cmpk1 | -
DADAe: Deoxyadenosine deaminase, extracellular | H+ + h2o + deoxyadenosine → ammonium + deoxyinosine | extracellular space | 3.5.4.4 | Ada | -
DCK1mi: deoxycytidine kinase, mitochondrial | atp c10h12n5o13p3 + deoxycytidine → H+ + adp c10h12n5o10p2 + dcmp c9h12n3o7p | mitochondrion | - | Tk2 | -
CYTK2m: cytidylate kinase (dCMP),mitochondrial | atp c10h12n5o13p3 + dcmp c9h12n3o7p ⇌ adp c10h12n5o10p2 + dcdp c9h12n3o10p2 | mitochondrion | 2.7.4.13, 2.7.4.14, 2.7.4.25 | Cmpk2 | -
NDPK7m: nucleoside-diphosphate kinase (ATP:dCDP), mitochondrial | atp c10h12n5o13p3 + dcdp c9h12n3o10p2 ⇌ adp c10h12n5o10p2 + dctp c9h12n3o13p3 | mitochondrion | 2.7.4.6 | Nme6 or Nme4 or Nme3 | -
DCTPDPm: dCTP diphosphatase, mitochondrial | h2o + dctp c9h12n3o13p3 → H+ + diphosphate + dcmp c9h12n3o7p | mitochondrion | 3.6.1.12, 3.6.1.65, 3.6.1.9 | Dctpp1 | -
DGNSKm: deoxyguanosine kinase | atp c10h12n5o13p3 + deoxyguanosine → H+ + adp c10h12n5o10p2 + dgmp c10h12n5o7p | mitochondrion | 2.7.1.113, 2.7.1.145, 2.7.1.74 | Dguok | -
DGK2m: deoxyguanylate kinase (dGMP:dATP) (mitochondrial) | datp c10h12n5o12p3 + dgmp c10h12n5o7p ⇌ dadp c10h12n5o9p2 + dgdp c10h12n5o10p2 | mitochondrion | - | - | -
NDPK8m: nucleoside-diphosphate kinase (ATP:dADP), mitochondrial | atp c10h12n5o13p3 + dadp c10h12n5o9p2 ⇌ adp c10h12n5o10p2 + datp c10h12n5o12p3 | mitochondrion | 2.7.4.6 | Nme6 or Nme4 or Nme3 | -
NDPK5m: nucleoside-diphosphate kinase (ATP:dGDP), mitochondrial | atp c10h12n5o13p3 + dgdp c10h12n5o10p2 ⇌ adp c10h12n5o10p2 + dgtp c10h12n5o13p3 | mitochondrion | 2.7.4.6 | Nme6 or Nme4 or Nme3 | -
DURIK1: deoxyuridine kinase (ATP:Deoxyuridine) | atp c10h12n5o13p3 + deoxyuridine → H+ + adp c10h12n5o10p2 + dump c9h11n2o8p | cytosol | 2.7.1.145, 2.7.1.21 | Tk1 or Tk2 | -
GSNKm: guanosine kinase (mitochondrial) | atp c10h12n5o13p3 + guanosine → H+ + adp c10h12n5o10p2 + gmp(3-) | mitochondrion | 2.7.1.73 | - | -
GK1m: guanylate kinase (GMP:ATP), mitochondrial | atp c10h12n5o13p3 + gmp(3-) ⇌ adp c10h12n5o10p2 + gdp c10h12n5o11p2 | mitochondrion | 2.7.4.8 | Guk1 | -
GUACYC: guanylate cyclase | gtp c10h12n5o14p3 → diphosphate + 3',5'-cyclic gmp | cytosol | 4.6.1.1, 4.6.1.2 | LOC100750501 or Npr1 or Gucy2d or LOC100755503 or Gucy2c or Npr2 or Npr3 or ((Gucy1a2 or Gucy1a1) and (Gucy1b1 or LOC100752832)) | -
HMR_3966: Nucleoside-Triphosphate Diphosphatase | h2o + atp c10h12n5o13p3 → H+ + amp c10h12n5o7p + diphosphate | mitochondrion | - | Itpa | -
HMR_7163: Exodeoxyribonuclease Iii | h2o + DNA → 0.2 dgmp c10h12n5o7p + 0.3 dtmp c10h13n2o8p + 0.3 damp c10h12n5o6p + 0.2 dcmp c9h12n3o7p | cytosol | - | Rad1 or Rad9a or Trex2 or Trex1 | -
DNPH1: 2-deoxynucleoside 5-phosphate N-hydrolase | 2 h2o + dgmp c10h12n5o7p → d-ribitol 5-phosphate + guanine | cytosol | - | Dnph1 | -
NTD8: 5'-nucleotidase (dGMP) | h2o + dgmp c10h12n5o7p → phosphate + deoxyguanosine | cytosol | 3.1.3.5, 3.1.3.89 | Nt5c2 or Nt5c or Nt5c1b or Nt5c1a or Nt5c3a or Nt5e | -
r0456: deoxyguanosine kinase | atp c10h12n5o13p3 + deoxyguanosine → H+ + adp c10h12n5o10p2 + dgmp c10h12n5o7p | cytosol | - | Dguok | -
NDP3g: nucleoside-diphosphatase (GDP), Golgi apparatus | gdp c10h12n5o11p2 + h2o → H+ + gmp c10h12n5o8p + phosphate | Golgi apparatus | 3.6.1.42, 3.6.1.5, 3.6.1.6 | Entpd4 | -
NDP7er: nucleoside-diphosphatase (UDP), endoplasmic reticulum | h2o + udp c9h11n2o12p2 → H+ + phosphate + ump c9h11n2o9p | endoplasmic reticulum | 3.1.3.2, 3.6.1.5, 3.6.1.6 | Entpd4 or Cant1 or Entpd5 | -
NDP7g: nucleoside-diphosphatase (UDP), Golgi apparatus | udp c9h11n2o12p2 + h2o → H+ + phosphate + ump c9h11n2o9p | Golgi apparatus | 3.1.3.2, 3.6.1.5, 3.6.1.6 | Entpd4 | -
NDP8ex: nucleoside-diphosphatase (UTP), extracellular | h2o + Uridine 5'-triphosphate → H+ + phosphate + udp c9h11n2o12p2 | extracellular space | 3.1.3.2, 3.6.1.15, 3.6.1.39 | Cant1 or Entpd1 or Entpd8 or Entpd3 | -
NDP7ex: nucleoside-diphosphatase (UDP), extracellular | h2o + udp c9h11n2o12p2 → H+ + phosphate + ump c9h11n2o9p | extracellular space | 3.1.3.2, 3.6.1.5, 3.6.1.6 | Cant1 or Entpd1 or Entpd8 or Entpd3 | -
NDPK1: nucleoside-diphosphate kinase (ATP:GDP) | atp c10h12n5o13p3 + gdp c10h12n5o11p2 ⇌ adp c10h12n5o10p2 + gtp c10h12n5o14p3 | cytosol | 2.7.4.6 | LOC100765627 or Nme7 or Nme3 or Ak9 | -
NDPK10: nucleoside-diphosphate kinase (ATP:dIDP) | atp c10h12n5o13p3 + didp; 2'-deoxyinosine-5'-diphosphate(3-) ⇌ adp c10h12n5o10p2 + ditp(4-) | cytosol | 2.7.4.6 | LOC100765627 or Nme7 or Nme3 or Ak9 | -
NDPK10m: nucleoside-diphosphate kinase (ATP:dIDP), mitochondrial | atp c10h12n5o13p3 + didp; 2'-deoxyinosine-5'-diphosphate(3-) ⇌ adp c10h12n5o10p2 + ditp(4-) | mitochondrion | 2.7.4.6 | Nme6 or Nme4 or Nme3 | -
NDPK10n: nucleoside-diphosphate kinase (ATP:dIDP), nuclear | atp c10h12n5o13p3 + didp; 2'-deoxyinosine-5'-diphosphate(3-) ⇌ adp c10h12n5o10p2 + ditp(4-) | nucleus | 2.7.4.6 | LOC100765914 or Ak9 | -
NDPK1m: nucleoside-diphosphate kinase (ATP:GDP), mitochondrial | atp c10h12n5o13p3 + gdp c10h12n5o11p2 ⇌ adp c10h12n5o10p2 + gtp c10h12n5o14p3 | mitochondrion | 2.7.4.6 | Nme6 or Nme4 or Nme3 | -
NDPK1n: nucleoside-diphosphate kinase (ATP:GDP), nuclear | atp c10h12n5o13p3 + gdp c10h12n5o11p2 ⇌ adp c10h12n5o10p2 + gtp c10h12n5o14p3 | nucleus | 2.7.4.6 | LOC100765914 or Ak9 | -
NDPK2m: nucleoside-diphosphate kinase (ATP:UDP), mitochondrial | atp c10h12n5o13p3 + UDP ⇌ adp c10h12n5o10p2 + Uridine 5'-triphosphate | mitochondrion | 2.7.4.6 | Nme6 or Nme4 or Nme3 | -
NDPK4m: nucleoside-diphosphate kinase (ATP:dTDP), mitochondrial | atp c10h12n5o13p3 + dtdp c10h13n2o11p2 ⇌ adp c10h12n5o10p2 + dttp c10h13n2o14p3 | mitochondrion | 2.7.4.6 | Nme6 or Nme4 or Nme3 | -
DTTPDPm: dTTP diphosphatase, mitochondrial | h2o + dttp c10h13n2o14p3 → H+ + diphosphate + dtmp c10h13n2o8p | mitochondrion | 3.6.1.19, 3.6.1.9 | Dctpp1 | -
NDPK4n: nucleoside-diphosphate kinase (ATP:dTDP), nuclear | atp c10h12n5o13p3 + dtdp c10h13n2o11p2 ⇌ dttp c10h13n2o14p3 + adp c10h12n5o10p2 | nucleus | 2.7.4.6 | LOC100765914 or Ak9 | -
DTTPDPn: dTTP diphosphatase, nuclear | dttp c10h13n2o14p3 + h2o → H+ + diphosphate + DTMP | nucleus | 3.6.1.19, 3.6.1.9 | Dctpp1 | -
NDPK6n: nucleoside-diphosphate kinase (ATP:dUDP), nuclear | atp c10h12n5o13p3 + dudp c9h11n2o11p2 ⇌ adp c10h12n5o10p2 + dutp c9h11n2o14p3 | nucleus | 2.7.4.6 | LOC100765914 or Ak9 | -
DUTPDPn: dUTP diphosphatase, nuclear | h2o + dutp c9h11n2o14p3 → H+ + diphosphate + dump c9h11n2o8p | nucleus | 3.6.1.-, 3.6.1.23, 3.6.1.9 | Dut | -
NDPK9m: nucleoside-diphosphate kinase (ATP:IDP), mitochondrial | atp c10h12n5o13p3 + idp(3-) ⇌ adp c10h12n5o10p2 + itp(3-) | mitochondrion | 2.7.4.6 | Nme6 or Nme4 or Nme3 | -
NDPK9n: nucleoside-diphosphate kinase (ATP:IDP), nuclear | atp c10h12n5o13p3 + idp c10h11n4o11p2 ⇌ adp c10h12n5o10p2 + itp c10h11n4o14p3 | nucleus | 2.7.4.6 | LOC100765914 or Ak9 | -
NTD2m: 5'-nucleotidase (UMP), mitochondrial | h2o + ump(2-) → phosphate + uridine | mitochondrion | 3.1.3.5 | Nt5m | -
NTD7: 5'-nucleotidase (AMP) | amp c10h12n5o7p + h2o → phosphate + adenosine | cytosol | 3.1.3.5 | Nt5c2 or Nt5c1b or Nt5c or Nt5c1a or Nt5c3a | -
ADNK1: adenosine kinase | atp c10h12n5o13p3 + adenosine → amp c10h12n5o7p + H+ + adp c10h12n5o10p2 | cytosol | 2.7.1.20, 2.7.1.74 | Adk | -
NTD7e: 5'-nucleotidase (AMP), extracellular | h2o + amp c10h12n5o7p → adenosine + phosphate | extracellular space | 3.1.3.5 | Nt5e or Nt5c | -
r0394: hypoxanthine dehydrogenase | h2o + NAD+ + hypoxanthine → H+ + NADH + xanthine | cytosol | - | Xdh | -
SADT: sulfate adenylyltransferase | atp c10h12n5o13p3 + H+ + sulfate → diphosphate + adenosine 5'-phosphosulfate | cytosol | 2.7.7.4 | Papss2 or LOC100762413 | -
ADSK: adenylyl-sulfate kinase | atp c10h12n5o13p3 + adenosine 5'-phosphosulfate → H+ + adp c10h12n5o10p2 + 3'-phosphoadenosine 5'-phosphosulfate; (2r,3s,4r,5r)-5-(6-amino-9h-purin-9-yl)-4-hydroxy-2-({[(sulfonatooxy)phosphinato]oxy}methyl)oxolan-3-yl phosphate | cytosol | 2.7.1.25 | Papss2 or LOC100762413 | -
SADTn: sulfate adenylyltransferase, nuclear | H+ + atp c10h12n5o13p3 + sulfate → diphosphate + 5'-adenylyl sulfate(2-) | nucleus | 2.7.7.4 | LOC100762413 or Papss2 | -
ADSKn: adenylyl-sulfate kinase, nuclear | atp c10h12n5o13p3 + 5'-adenylyl sulfate(2-) → H+ + adp c10h12n5o10p2 + 3'-phosphoadenosine 5'-phosphosulfate; (2r,3s,4r,5r)-5-(6-amino-9h-purin-9-yl)-4-hydroxy-2-({[(sulfonatooxy)phosphinato]oxy}methyl)oxolan-3-yl phosphate | nucleus | 2.7.1.25 | LOC100762413 or Papss2 | -
TMDK1: thymidine kinase (ATP:thymidine) | atp c10h12n5o13p3 + thymidine c10h14n2o5 → H+ + adp c10h12n5o10p2 + dtmp c10h13n2o8p | cytosol | 2.7.1.145, 2.7.1.21 | Tk2 or Tk1 | -
TMDK1m: thymidine kinase (ATP:thymidine) | atp c10h12n5o13p3 + thymidine c10h14n2o5 → H+ + adp c10h12n5o10p2 + dtmp c10h13n2o8p | mitochondrion | 2.7.1.145, 2.7.1.21 | Tk2 | -
TRDRm: thioredoxin reductase (NADPH) | H+ + NADPH + oxidized thioredoxin → NADP+ + reduced thioredoxin | mitochondrion | 1.6.4.5, 1.8.1.9 | Txnrd3 or Txnrd2 | -
UDPGLDCg: UDP-D-glucuronate decarboxylase, Golgi apparatus | H+ + udp-d-glucuronate → udp-d-xylose + co2 | Golgi apparatus | 4.1.1.35 | Uxs1 | -
UMPKm: UMP Kinase, mitochondrial | atp c10h12n5o13p3 + ump(2-) ⇌ adp c10h12n5o10p2 + UDP | mitochondrion | 2.7.4.14, 2.7.4.22, 2.7.4.4 | Cmpk2 | -
DURIK1m: deoxyuridine kinase (ATP:Deoxyuridine), mitochondrial | atp c10h12n5o13p3 + deoxyuridine → H+ + adp c10h12n5o10p2 + dump c9h11n2o8p | mitochondrion | 2.7.1.145, 2.7.1.21 | Tk2 | -
NTD1m: 5'-nucleotidase (dUMP),mitochondrial | h2o + dump c9h11n2o8p → phosphate + deoxyuridine | mitochondrion | 3.1.3.5, 3.1.3.89 | Nt5m | -
URIDK2m: uridylate kinase (dUMP), mitochondrial | atp c10h12n5o13p3 + dump c9h11n2o8p ⇌ adp c10h12n5o10p2 + dudp c9h11n2o11p2 | mitochondrion | 2.7.4.13, 2.7.4.4, 2.7.4.9 | Cmpk2 or Dtymk | -
NDPK6m: nucleoside-diphosphate kinase (ATP:dUDP), mitochondrial | atp c10h12n5o13p3 + dudp c9h11n2o11p2 ⇌ adp c10h12n5o10p2 + dutp c9h11n2o14p3 | mitochondrion | 2.7.4.6 | Nme6 or Nme4 or Nme3 | -
DUTPDPm: dUTP diphosphatase | h2o + dutp c9h11n2o14p3 → H+ + diphosphate + dump c9h11n2o8p | mitochondrion | 3.6.1.-, 3.6.1.23, 3.6.1.9 | Dut or Itpa | -
NDPK9: nucleoside-diphosphate kinase (ATP:IDP) | atp c10h12n5o13p3 + idp c10h11n4o11p2 ⇌ adp c10h12n5o10p2 + itp c10h11n4o14p3 | cytosol | 2.7.4.6 | LOC100765627 or Nme7 or Nme3 or Ak9 | -
URIK3: uridine kinase (ITP:Uridine) | itp c10h11n4o14p3 + uridine → H+ + idp c10h11n4o11p2 + ump c9h11n2o9p | cytosol | 2.7.1.48 | Uck1 or Uck2 | -